One subsystem of SRR9220659.asm1 (Gibbons-Lab/2021_microbiome_course_data), a genome-scale metabolic model of an organism or community that the file does not name: 5 reactions and 6 genes.
The model file names no subsystems; reactions are grouped by the subsystem or pathway that their identifiers have in BiGG, VMH, KEGG or MetaCyc, so a group may be only a fragment of its pathway.

- Deamino-NAD+ + H2O → AMP + 2 H+ + Nicotinate D-ribonucleotide in the cytosol. Deamino-NAD+ nucleotidohydrolase (EC 3.6.1.22, 3.6.1.9), encoded by k141_161_11.
- H2O + Nicotinate D-ribonucleotide → Nicotinate D-ribonucleoside + Phosphate in the cytosol. 5'-nucleotidase (EC 3.1.3.-, 3.1.3.5), encoded by k141_172_255 or k141_87_33 or k141_89_111.
- ATP + Deamino-NAD+ + L-Glutamine + H2O → AMP + L-Glutamate + H+ + Nicotinamide adenine dinucleotide + Diphosphate in the cytosol. Nicotinate-mononucleotide adenylyltransferase (EC 6.3.5.1), encoded by k141_193_129.
- H2O + NMN → Phosphate + N Ribosylnicotinamide in the cytosol. Nicotinamide ribonucleotide phosphohydrolase (EC 3.1.3.-, 3.1.3.5), encoded by k141_172_255 or k141_87_33 or k141_89_111.
- Phosphate + N Ribosylnicotinamide ⇌ H+ + Nicotinamide + Alpha-D-Ribose 1-phosphate in the cytosol. Purine nucleoside phosphorylase (EC 2.4.2.1), encoded by k141_50_145.

Subsystem: NAD Metabolism